Transport, solvent extrusion in an organism or community that the file does not name
Subsystem of SRR9275233.asm1 (Gibbons-Lab/2021_microbiome_course_data), a genome-scale metabolic model of an organism or community that the file does not name. It holds 16 reactions and 6 genes.
The model file names no subsystems; reactions are grouped by the subsystem or pathway that their identifiers have in BiGG, VMH, KEGG or MetaCyc, so a group may be only a fragment of its pathway.

1. Ampicilin  transport out via proton antiport TtgABC system  cytoplasmexternal
   Ampicillin [cytosol] + H+ [periplasm] => Ampicillin [extracellular space] + H+ [cytosol]
   Genes: k141_43_9 or (k141_237_1 and k141_252_8 and k141_96_2)

2. Ampicilin  transport out via proton antiport TtgABC system  periplasmexternal
   Ampicillin [periplasm] + H+ [periplasm] => Ampicillin [extracellular space] + H+ [cytosol]
   Genes: k141_43_9 or (k141_237_1 and k141_252_8 and k141_96_2)

3. Chloramphenicol extrusion
   Chloramphenicol [cytosol] + H+ [periplasm] => Chloramphenicol [extracellular space] + H+ [cytosol]
   Genes: k141_43_9 or (k141_237_1 and k141_252_8 and k141_96_2)

4. Chloramphenicol extrusion via ABC system
   ATP [cytosol] + Chloramphenicol [cytosol] + H2O [cytosol] => ADP [cytosol] + Chloramphenicol [extracellular space] + H+ [cytosol] + Phosphate [cytosol]
   Genes: k141_34_22

5. Formaldehyde extrusion pump
   Formaldehyde [cytosol] + H+ [periplasm] => Formaldehyde [extracellular space] + H+ [cytosol]
   Genes: k141_237_1 and k141_96_2

6. Formaldehyde extrusion  pp
   Formaldehyde [cytosol] + H+ [periplasm] => Formaldehyde [periplasm] + H+ [cytosol]
   Genes: k141_235_102

7. Indole transport out via proton antiport  cytosolexternal
   H+ [periplasm] + Indole [cytosol] => H+ [cytosol] + Indole [extracellular space]
   Genes: k141_43_9 or (k141_237_1 and k141_252_8 and k141_96_2)

8. Indole transport out via proton antiport  periplasmexternal
   H+ [periplasm] + Indole [periplasm] => H+ [cytosol] + Indole [extracellular space]
   Genes: k141_43_9 or (k141_237_1 and k141_252_8 and k141_96_2)

9. M xylene  transport out via proton antiport  cytosolexternal
   H+ [periplasm] + M-Xylene [cytosol] => H+ [cytosol] + M-Xylene [extracellular space]
   Genes: k141_43_9 or (k141_237_1 and k141_252_8 and k141_96_2)

10. M xylene transport out via proton antiport  periplasmexternal
   H+ [periplasm] + M-Xylene [periplasm] => H+ [cytosol] + M-Xylene [extracellular space]
   Genes: k141_43_9 or (k141_237_1 and k141_252_8 and k141_96_2)

11. Phenylethanol extrusiont via ABC system
   ATP [cytosol] + H2O [cytosol] + Phenylethyl alcohol [cytosol] => ADP [cytosol] + H+ [cytosol] + Phenylethyl alcohol [extracellular space] + Phosphate [cytosol]
   Genes: k141_34_22

12. P xylene  transport out via proton antiport  cytosolexternal
   H+ [periplasm] + P-methyltoluene [cytosol] => H+ [cytosol] + P-methyltoluene [extracellular space]
   Genes: k141_43_9 or (k141_237_1 and k141_252_8 and k141_96_2)

13. P xylene transport out via proton antiport  periplasmexternal
   H+ [periplasm] + P-methyltoluene [periplasm] => H+ [cytosol] + P-methyltoluene [extracellular space]
   Genes: k141_43_9 or (k141_237_1 and k141_252_8 and k141_96_2)

14. Toluene  transport out via proton antiport  cytosolexternal
   H+ [periplasm] + Toluene [cytosol] => H+ [cytosol] + Toluene [extracellular space]
   Genes: k141_43_9 or (k141_237_1 and k141_252_8 and k141_96_2)

15. Toluene transport out via proton antiport  periplasmexternal
   H+ [periplasm] + Toluene [periplasm] => H+ [cytosol] + Toluene [extracellular space]
   Genes: k141_43_9 or (k141_237_1 and k141_252_8 and k141_96_2)

16. Tetracycline transport via TtgABC  system
   H+ [periplasm] + Tetracycline [cytosol] => H+ [cytosol] + Tetracycline [extracellular space]
   Genes: k141_43_9 or (k141_237_1 and k141_252_8 and k141_96_2)